(Ecoli_split_inter)-(basic)-(all)-(3.0) (bgoli/cbmpy-dev), a genome-scale metabolic model of an organism or community that the file does not name: subsystems with one or two reactions
The model file names no subsystems; reactions are grouped by the subsystem or pathway that their identifiers have in BiGG, VMH, KEGG or MetaCyc, so a group may be only a fragment of its pathway.

- L-Rhamnose [extraorganism] + H+ [extraorganism] → L-Rhamnose [cytosol] + H+ [cytosol]. L-rhamnose transport via proton symport, no gene assigned.
Subsystem: Fructose and mannose metabolism

- Trehalose + H2O → 2 D-Glucose in the extraorganism. alpha,alpha-trehalase (EC 3.2.1.28), no gene assigned.
Subsystem: Starch and sucrose metabolism

- H2O [cytosol] + Ornithine [extraorganism] + ATP [cytosol] → Phosphate [cytosol] + ADP [cytosol] + H+ [cytosol] + Ornithine [cytosol]. ornithine transport via ABC system (EC 3.6.3.21), no gene assigned.
Subsystem: ORN transport

- 2 Hydrogen peroxide → 2 H2O + O2 in the cytosol. catalase (EC 1.11.1.21, 1.11.1.6), no gene assigned.
- 2 H+ + 2 Superoxide anion → O2 + Hydrogen peroxide in the cytosol. superoxide dismutase (EC 1.15.1.1), no gene assigned.
Subsystem: ROS Detoxification

- Thiamin + ATP ⇌ Thiamin monophosphate + H+ + ADP in the cytosol. thiamine kinase, no gene assigned.
Subsystem: Thiamine metabolism

- H+ [extraorganism] + Allantoin [extraorganism] ⇌ Allantoin [cytosol] + H+ [cytosol]. allantoin transport in via proton symport, no gene assigned.
Subsystem: Purine metabolism

- H2O + ATP → Phosphate + H+ + ADP in the cytosol. ATP maintenance requirement (EC 3.6.1.15, 3.6.1.3, 3.6.1.5), no gene assigned.
Subsystem: Biomass and maintenance functions

- H2O + Allantoate → (-)-Ureidoglycolate + Urea in the cytosol. Allantoate amidinohydrolase, no gene assigned.
Subsystem: Purine catabolism

- Succinate [cytosol] + Fumarate [extraorganism] ⇌ Fumarate [cytosol] + Succinate [extraorganism]. succinate:fumarate antiporter, no gene assigned.
Subsystem: FUM transport

- chorismate → Isochorismate in the cytosol. Isochorismate Synthase, no gene assigned.
Subsystem: Ubiquinone and other terpenoid-quinone biosynthesis

- H+ [extraorganism] + 2-Dehydro-3-deoxy-D-gluconate [extraorganism] ⇌ 2-Dehydro-3-deoxy-D-gluconate [cytosol] + H+ [cytosol]. _2-dehydro-3-deoxy-D-gluconate transport via proton symport, reversible, no gene assigned.
Subsystem: Secondary transporters

- L-Arginine [extraorganism] + Ornithine [cytosol] ⇌ Ornithine [extraorganism] + L-Arginine [cytosol]. arginine/ornithine antiporter, no gene assigned.
Subsystem: ARG transport

- Phosphoenolpyruvate [cytosol] + D-Sorbitol [extraorganism] → Pyruvate [cytosol] + D-Sorbitol 6-phosphate [cytosol]. D-sorbitol transport via PEP:Pyr PTS, no gene assigned.
Subsystem: PEP-dependent transporter

- Menaquinone 8 [cytosol] + 2 H+ [cytosol] + H2 [cytosol] → Menaquinol 8 [cytosol] + 2 H+ [extraorganism]. Hydrogenase (menaquinone8: 2 protons), no gene assigned.
Subsystem: Energy Metabolism

- Undecaprenyl-diphospho-N-acetylmuramoyl-(N-acetylglucosamine)-L-ala-D-glu-meso-2,6-diaminopimeloyl-D-ala-D-ala → Peptidoglycan subunit of Escherichia coli + H+ + Undecaprenyl diphosphate in the cytosol. Peptidoglycan subunit synthesis, no gene assigned.
Subsystem: Peptidoglycan Metabolism

- Succinate [extraorganism] + H2O [cytosol] + ATP [cytosol] → Phosphate [cytosol] + Succinate [cytosol] + ADP [cytosol] + H+ [cytosol]. Succinate transport via ABC system, no gene assigned.
Subsystem: SUCC transport

- H2O + CO2 ⇌ H+ + Bicarbonate in the cytosol. HCO3 equilibration reaction (EC 4.2.1.1), no gene assigned.
Subsystem: Butanoate metabolism

- trans-Aconitate + S-Adenosyl-L-methionine → E-3-carboxy-2-pentenedioate 6-methyl ester + S-Adenosyl-L-homocysteine in the cytosol. Trans-aconitate methyltransferase (EC 2.1.1.144), no gene assigned.
Subsystem: Alternate Carbon

- UTP + H+ + D-Glucose 1-phosphate ⇌ Diphosphate + UDPglucose in the cytosol. UTP-glucose-1-phosphate uridylyltransferase, no gene assigned.
Subsystem: Galactose metabolism

- Thiosulfate + Hydrogen cyanide → Sulfite + Thiocyanate + H+ in the cytosol. Cyanide sulfurtransferase (EC 2.8.1.1), no gene assigned.
Subsystem: Sulfite metabolism

- Nicotinamide adenine dinucleotide phosphate + H2O + Betaine aldehyde → Nicotinamide adenine dinucleotide phosphate - reduced + Glycine betaine + 2 H+ in the cytosol. betaine-aldehyde dehydrogenase (EC 1.2.1.8), no gene assigned.
Subsystem: Alternate Carbon and Nitrogen source, Amines and Polyamines Metabolism

- H2O + Nicotinamide adenine dinucleotide + Betaine aldehyde → Glycine betaine + 2 H+ + Nicotinamide adenine dinucleotide - reduced in the cytosol. betaine-aldehyde dehydrogenase (EC 1.2.1.8), no gene assigned.
Subsystem: Glycine, serine and threonine metabolism

- 2-C-methyl-D-erythritol 2,4-cyclodiphosphate + H+ → H2O + 1-hydroxy-2-methyl-2-(E)-butenyl 4-diphosphate in the cytosol. _2C-methyl-D-erythritol 2,4 cyclodiphosphate dehydratase, no gene assigned.
Subsystem: Polyprenyl Metabolism

- Pyridoxine 5'-phosphate + O2 ⇌ Pyridoxal 5'-phosphate + Hydrogen peroxide in the cytosol. pyridoxine 5'-phosphate oxidase, no gene assigned.
Subsystem: Vitamin B6 metabolism

- L-Glutamate 1-semialdehyde → 5-Amino-4-oxopentanoate in the cytosol. glutamate-1-semialdehyde aminotransferase, no gene assigned.
Subsystem: Heme synthesis

- H2O + S-Adenosyl-L-homocysteine ⇌ Adenosine + L-Homocysteine in the cytosol. adenosylhomocysteinase, no gene assigned.
Subsystem: Methionine and cysteine metabolism

- H+ + 2-Hydroxy-3-oxopropanoate + Nicotinamide adenine dinucleotide - reduced → (R)-Glycerate + Nicotinamide adenine dinucleotide in the cytosol. tartronate semialdehyde reductase, no gene assigned.
Subsystem: Glyoxylate and dicarboxylate metabolism

- Ubiquinone-8 [cytosol] + 4.5 H+ [cytosol] + Nicotinamide adenine dinucleotide - reduced [cytosol] → Ubiquinol-8 [cytosol] + Nicotinamide adenine dinucleotide [cytosol] + 3.5 H+ [extraorganism]. NADH dehydrogenase (ubiquinone-8 & 3.5 protons) (EC 1.6.5.3), no gene assigned.
Subsystem: Oxidoreduction of electron transfer metabolites

- 5-amino-1-(5-phospho-D-ribosyl)imidazole-4-carboxylate + L-Aspartate + ATP ⇌ (S)-2-[5-Amino-1-(5-phospho-D-ribosyl)imidazole-4-carboxamido]succinate + Phosphate + ADP + H+ in the cytosol. phosphoribosylaminoimidazolesuccinocarboxamide synthase, no gene assigned.
Subsystem: Purine synthesis

- cis-2-Methylaconitate + H2O → methylisocitrate in the cytosol. _2-methylisocitrate dehydratase, no gene assigned.
Subsystem: Propanoate metabolism

- H2O + Phenethylamine + O2 → Hydrogen peroxide + Ammonium + Phenylacetaldehyde in the cytosol. Phenethylamine oxidase (EC 1.4.3.21, 1.4.3.22, 1.4.3.4), no gene assigned.
Subsystem: Phenylalanine metabolism

- Selenide + H2O + ATP → Phosphate + Selenophosphate + AMP in the cytosol. Selenophosphate synthase (EC 2.7.9.3), no gene assigned.
Subsystem: Selenoamino acid metabolism